2702.462 (emmamglass/bacterialvaginosis_interactions): Terpenoid backbone biosynthesis
Organism: Gardnerella vaginalis
9 reactions and 6 genes.
The model file names no subsystems; reactions are grouped by the subsystem or pathway that their identifiers have in BiGG, VMH, KEGG or MetaCyc, so a group may be only a fragment of its pathway.
Gene identifiers with a prefix, such as gva:HMPREF0424_0313, appear to be sequence matches in KEGG and can belong to other species.

1. Atp:(R)-5-Diphosphomevalonate Carboxy-Lyase (Adding Atp; Isopentenyl-Diphosphate-Forming) (rxn00829_c), EC 4.1.1.33
   5-diphosphomevalonate + ATP => Isopentenyldiphosphate + ADP + Phosphate + CO2  (cytosol)
   Genes: gva:HMPREF0424_0313

2. (2E,6E)-farnesyl diphosphate synthase (rxn38104_c), EC 2.5.1.10
   Geranyldiphosphate + Isopentenyldiphosphate => Farnesyldiphosphate + PPi + H+  (cytosol)
   Genes: gva:HMPREF0424_0690

3. Trans,Trans-Farnesyl-Diphosphate:Isopentenyl-Diphosphate Farnesyltranstransferase (rxn38099_c), EC 2.5.1.29
   Isopentenyldiphosphate + Farnesyldiphosphate => Geranylgeranyl diphosphate + PPi + H+  (cytosol)
   Genes: gva:HMPREF0424_0690

4. (2E,6E)-farnesyl diphosphate synthetase (rxn38135_c), EC 2.5.1.1
   DMAPP + Isopentenyldiphosphate => PPi + H+ + Geranyldiphosphate  (cytosol)
   Genes: gva:HMPREF0424_0690

5. Isopentenylpyrophosphate Isomerase (rxn19936_c), EC 5.3.3.2
   Isopentenyldiphosphate <=> DMAPP  (cytosol)
   Genes: gva:HMPREF0424_0314

6. Di-Trans,Poly-Cis-Decaprenyl-Diphosphate:Isopentenyl-Diphosphate (rxn32376_c), EC 2.5.1.31
   trans,trans,cis-Geranylgeranyl diphosphate + 7 Isopentenyldiphosphate => 7 PPi + 7 H+ + Bactoprenyl diphosphate  (cytosol)
   Genes: gva:HMPREF0424_0451

7. (E)-4-hydroxy-3-methylbut-2-en-1-yl diphosphate reductase (rxn26481_c), EC 1.17.1.2
   1-Hydroxy-2-methyl-2-butenyl 4-diphosphate + NADH + H+ => H2O + NAD + DMAPP  (cytosol)
   Genes: tfr:BR63_04245

8. (E)-4-hydroxy-3-methylbut-2-en-1-yl diphosphate reductase (rxn19956_c), EC 1.17.1.2
   NADPH + H+ + 1-Hydroxy-2-methyl-2-butenyl 4-diphosphate => H2O + NADP + Isopentenyldiphosphate  (cytosol)
   Genes: tfr:BR63_04245

9. Hydroxymethylglutaryl-Coa Reductase (rxn37685_c), EC 1.1.1.88
   Mevalonic acid + 2 NAD + CoA <=> 2 NADH + 2 H+ + HMG-CoA  (cytosol)
   Genes: gva:HMPREF0424_0360

Genes: gva:HMPREF0424_0313, gva:HMPREF0424_0690, tfr:BR63_04245, gva:HMPREF0424_0314, gva:HMPREF0424_0360, gva:HMPREF0424_0451